AGORA 1.03 Paenibacillus graminis C4D1M: genome-scale metabolic model of Paenibacillus graminis C4D1M
AGORA reconstructs the metabolism of human gut microbes semi-automatically (Magnusdottir et al. 2017, PMID 27893703).

The model has 1769 reactions, 1426 metabolites and 1533 genes. Metabolites by compartment: cytosol 1230, extracellular space 196.

Subsystems (reactions, genes):
- Transport, extracellular: 223, 304
- Exchange/demand reaction: 206, 98
- Glycerophospholipid metabolism: 192, 29
- Fatty acid synthesis: 169, 81
- Nucleotide interconversion: 64, 52
- Arginine and proline metabolism: 37, 61
- Cell wall biosynthesis: 35, 32
- Valine, leucine, and isoleucine metabolism: 34, 59
- Vitamin B12 metabolism: 33, 28
- Glycolysis/gluconeogenesis: 32, 58
- Lipopolysaccharide biosynthesis: 30, 22
- Pentose phosphate pathway: 30, 45
- Folate metabolism: 28, 22
- Glycine, serine, alanine, and threonine metabolism: 26, 55
- Pyruvate metabolism: 25, 61
- Reactions with no subsystem: 23, 47
- Methionine and cysteine metabolism: 22, 28
- NAD metabolism: 22, 27
- Glyoxylate and dicarboxylate metabolism: 21, 42
- Citric acid cycle: 20, 27
- Histidine metabolism: 20, 40
- Starch and sucrose metabolism: 19, 20
- Peptide metabolism: 18, 6
- Pyrimidine catabolism: 18, 17
- Terpenoid backbone biosynthesis: 18, 13
- Fructose and mannose metabolism: 17, 27
- Pentose and glucuronate interconversions: 16, 28
- Propanoate metabolism: 16, 44
- Ubiquinone and other terpenoid-quinone biosynthesis: 16, 20
- Butanoate metabolism: 16, 35
- Tyrosine metabolism: 15, 43
- Purine catabolism: 15, 24
- Tryptophan metabolism: 15, 25
- Phenylalanine metabolism: 15, 29
- Vitamin B2 metabolism: 14, 17
- Vitamin B6 metabolism: 12, 8
- Fatty acid oxidation: 12, 22
- Aminosugar metabolism: 12, 21
- Purine synthesis: 12, 14
- CoA synthesis: 11, 15
- Glutamate metabolism: 11, 20
- Pyrimidine synthesis: 11, 19
- Lysine metabolism: 10, 9
- Alanine and aspartate metabolism: 10, 32
- Ascorbate and aldarate metabolism: 9, 13
- Inositol phosphate metabolism: 9, 8
- Galactose metabolism: 9, 20
- Thiamine metabolism: 9, 10
- Heme synthesis: 9, 10
- Benzoate degradation: 8, 21
- Methane metabolism: 7, 8
- Urea cycle: 7, 13
- beta-Alanine metabolism: 6, 19
- Glutathione metabolism: 6, 13
- Biotin metabolism: 6, 10
- Sulfur metabolism: 6, 18
- Cholesterol metabolism: 5, 8
- Nitrogen metabolism: 5, 14
- Unassigned: 5, 6
- Nucleotide salvage pathway: 4, 5
- Oxidative phosphorylation: 3, 14
- Plant polysaccharide degradation: 3, 1
- Miscellaneous: 3, 6
- Others: 3, 10
- ROS detoxification: 3, 6
- Aminobenzoate degradation: 2, 3
- Nucleotide sugar metabolism: 2, 2
- tRNA Charging: 2, 2
- Tetrahydrobiopterin metabolism: 2, 4
- Carbon fixation in photosynthetic organisms: 2, 3
- Bile acid synthesis: 2, 10
- Selenoamino acid metabolism: 2, 2
- Phosphonate and phosphinate metabolism: 1, 2
- Biosynthesis of siderophore group nonribosomal peptides: 1, 1
- Taurine and hypotaurine metabolism: 1, 1
- Squalene and cholesterol synthesis: 1, 1
- Aminophosphonate metabolism: 1, 1
- CoA catabolism: 1, 1
- Vitamin A metabolism: 1, 9
- Naphthalene degradation: 1, 2
- Steroid metabolism: 1, 1

Biomass reaction biomass454: 0.0030965 10-Formyltetrahydrofolate + 0.0030965 2-Demethylmenaquinone 8 + 0.0030965 5-Methyltetrahydrofolate + 0.0030965 acyl carrier protein + 0.025011 Peptidoglycan polymer (n subunits) + 0.0030965 Adenosylcobalamin + 0.42793 L-alanine + 0.0030965 S-Adenosyl-L-methionine + 0.2467 L-argininium(1+) + 0.20083 L-asparagine + 0.20083 L-aspartate(1-) + 40.1102 ATP + 0.0030965 calcium(2+) + 0.0030965 Chloride + 0.010648 cardiolipin (tetraoctadecanoyl, n-C18:0) + 0.010648 cardiolipin (14-methyl-hexadecanoyl, anteiso-C17) + 0.010648 cardiolipin (15-methyl-hexadecanoyl, iso-C17) + 0.0030965 Coenzyme A + 0.0030965 Co2+ + 0.025011 core oligosaccharide lipid A + 0.084104 CTP + 0.0030965 Cu2+ + 0.076146 L-cysteine + 0.011896 dATP + 0.020142 dCTP + 0.020142 dGTP + DNA replication + 0.011896 dTTP + 0.0030965 Flavin adenine dinucleotide oxidized + 0.0030965 Fe2+ + 0.0030965 Fe3+ + 0.21909 L-glutamine + 0.21909 L-glutamate(1-) + 0.50987 Glycine + 0.0030965 Reduced glutathione + 0.13541 GTP + 35.5403 Water + 0.079264 L-histidine + 0.2418 L-isoleucine + 0.0030965 potassium + 0.37539 L-leucine + 0.28544 L-lysinium(1+) + 0.1278 L-methionine + 0.0030965 magnesium + 0.0030965 Mn2+ + 0.0030965 Menaquinone 8 + 0.0030965 Nicotinamide adenine dinucleotide + 0.0030965 Nicotinamide adenine dinucleotide phosphate + 0.010648 phosphatidylethanolamine (dioctadecanoyl, n-C18:0) + 0.010648 Phosphatidylethanolamine (14-methyl-hexadecanoyl, anteiso-C17) + 0.010648 Phosphatidylethanolamine (15-methyl-hexadecanoyl, iso-C17) + 0.010648 Phosphatidylglycerol (dioctadecanoyl, n-C18:0) + 0.010648 Phosphatidylglycerol (14-methyl-hexadecanoyl, anteiso-C17) + 0.010648 Phosphatidylglycerol (15-methyl-hexadecanoyl, iso-C17) + 0.15452 L-phenylalanine + 0.0030965 Protoheme + 0.18435 L-proline + Protein biosynthesis + 0.0030965 Putrescine + 0.0030965 Pyridoxal 5-phosphate + 0.0030965 Ubiquinone-8 + 0.0030965 Riboflavin + RNA transcription + 0.17946 L-serine + 0.0030965 Siroheme + 0.0030965 sulfate + 0.0030965 Spermidine + 0.0030965 5,6,7,8-Tetrahydrofolate + 0.0030965 Thiamine diphosphate + 0.21107 L-threonine + 0.047202 L-tryptophan + 0.12068 L-tyrosine + 0.025011 Undecaprenyl diphosphate + 0.090832 UTP + 0.35223 L-valine + 0.0030965 Zinc => 0.025011 Peptidoglycan polymer (n-1 subunits) + 40 ADP + 0.0030965 apoprotein + Produced biomass + 0.0030965 Cobinamide + 0.0030965 5,6-Dimethylbenzimidazole + 40 proton + 39.9969 hydrogenphosphate + 0.48459 Diphosphate